One subsystem of SRR9220158.asm1 (Gibbons-Lab/2021_microbiome_course_data), a genome-scale metabolic model of an organism or community that the file does not name: 207 reactions and 243 genes (part 2 of 2).
The model file names no subsystems; reactions are grouped by the subsystem or pathway that their identifiers have in BiGG, VMH, KEGG or MetaCyc, so a group may be only a fragment of its pathway.

104. L-ribulose-phosphate 4-epimerase, EC 5.1.3.4
   L-Ribulose 5-phosphate <=> D-Xylulose 5-phosphate  (cytosol)
   Genes: k141_159_38 or k141_181_186 or k141_46_171 or k141_78_137
   Rhea 22368, 22369; KEGG R05850; MetaNetX MNXR103434

105. L-ascorbate 6-phosphate lactonase, EC 3.1.1.-
   L-ascorbate-6-phosphate + H2O => 3-keto-L-gulonate-6-phosphate + H+  (cytosol)
   Genes: k141_181_180
   Rhea 28803, 28804; KEGG R07677; MetaNetX MNXR138067

106. 3-keto-L-gulonate 6-phosphate decarboxylase, EC 4.1.1.85
   3-keto-L-gulonate-6-phosphate + H+ => CO2 + L-Xylulose 5-phosphate  (cytosol)
   Genes: k141_159_36 or k141_181_184
   Rhea 14353, 14354; KEGG R07125; MetaNetX MNXR100935

107. L-xylulose 5-phosphate 3-epimerase, EC 5.-.-.-, 5.1.3.22
   L-Xylulose 5-phosphate => L-Ribulose 5-phosphate  (cytosol)
   Genes: k141_159_37 or k141_181_185
   Rhea 18497, 18498; KEGG R03244; MetaNetX MNXR105224

108. 6-phospho-beta-glucosidase
   6-Phospho-beta-D-glucosyl-(1,4)-D-glucose + H2O => D-Glucose 6-phosphate + D-Glucose  (cytosol)
   Genes: k141_114_284 or k141_114_84 or k141_208_123
   MetaNetX MNXR96242

109. 3,5-cyclic-nucleotide phosphodiesterase
   Cyclic diguanosine monophosphate + H2O => 5-Phosphoguanylyl(3->5)guanosine + H+  (cytosol)
   Genes: k141_144_168 or k141_144_31 or k141_161_5 or k141_196_113 or k141_208_219 or k141_221_2 or k141_23_9 or k141_24_5 or k141_77_174
   MetaNetX MNXR96524

110. Cinnamate dioxygenase, EC 1.14.12.19
   Trans-Cinnamate + H+ + NADH + O2 => Cis-3-(3-carboxyethenyl)-3,5-cyclohexadiene-1,2-diol + NAD+  (cytosol)
   Genes: k141_5_90 and k141_5_91 and k141_5_92 and k141_5_94
   Rhea 25058, 25059; KEGG R06783; MetaNetX MNXR96722

111. 2,3-dihydroxycinnamate dehydrogenase, EC 1.3.1.87
   Cis-3-(3-carboxyethenyl)-3,5-cyclohexadiene-1,2-diol + NAD+ => 2,3-dihydroxicinnamic acid + H+ + NADH  (cytosol)
   Genes: k141_5_93
   Rhea 25066, 25067; KEGG R06785; MetaNetX MNXR97378

112. Cytidine hydrolase, EC 3.2.2.3, 3.2.2.8
   Cytidine + H2O => Cytosine + D-Ribose  (cytosol)
   Genes: k141_144_89 or k141_65_139 or k141_78_168
   Rhea 27958, 27959; KEGG R02137; MetaNetX MNXR97040

113. 2,3-diaminopropionate amonnia lyase, EC 4.3.1.15
   2,3-diaminopropionate + H2O + H+ => 2 Ammonium + Pyruvate  (cytosol)
   Genes: k141_114_114
   Rhea 22084, 22085; KEGG R00195; MetaNetX MNXR97138

114. Diacetylchitobiose-6-phosphate hydrolase
   Diacetylchitobiose-6-phosphate + H2O => N-Acetyl-D-glucosamine 6-phosphate + N-Acetyl-D-glucosamine  (cytosol)
   Genes: k141_208_123
   MetaNetX MNXR96671

115. 2,5-diketo-D-gluconate reductase
   2,5-diketo-D-gluconate + H+ + NADPH => 2-Dehydro-L-gulonate + NADP+  (cytosol)
   Genes: k141_137_7 or k141_167_28
   MetaNetX MNXR97489

116. 2-Dehydro-L-gulonate reductase to gluconate (NADH)
   2-Dehydro-L-gulonate + H+ + NADH => D-Gluconate + NAD+  (cytosol)
   Genes: k141_159_8
   MetaNetX MNXR94785

117. 2-Dehydro-L-gulonate reductase to gluconate (NADPH)
   2-Dehydro-L-gulonate + H+ + NADPH => D-Gluconate + NADP+  (cytosol)
   Genes: k141_159_8
   MetaNetX MNXR94786

118. 2-dehydro-L-gulonate reductase (NADH)
   2-Dehydro-L-gulonate + H+ + NADH => L-Idonate + NAD+  (cytosol)
   Genes: k141_159_8
   MetaNetX MNXR94787

119. 2-dehydro-L-gulonate reductase (NADPH)
   2-Dehydro-L-gulonate + H+ + NADPH => L-Idonate + NADP+  (cytosol)
   Genes: k141_159_8
   MetaNetX MNXR94788

120. 2,5-diketo-D-gluconate reductase (NADH)
   2,5-diketo-D-gluconate + H+ + NADH => 5-Dehydro-D-gluconate + NAD+  (cytosol)
   Genes: k141_159_8
   Rhea 30103, 30104; MetaNetX MNXR97490

121. 2,5-diketo-D-gluconate reductase (NADPH), EC 1.1.1.215
   2,5-diketo-D-gluconate + H+ + NADPH => 5-Dehydro-D-gluconate + NADP+  (cytosol)
   Genes: k141_159_8
   Rhea 27634, 27635; KEGG R08879; MetaNetX MNXR97491

122. Deoxyribokinase, EC 2.7.1.15
   ATP + Deoxyribose => 2-Deoxy-D-ribose 5-phosphate + ADP + H+  (cytosol)
   Genes: k141_147_71 or k141_64_87 or k141_71_12
   KEGG R02750; MetaNetX MNXR97781

123. Deoxyribose-phosphate aldolase, EC 4.1.2.4
   2-Deoxy-D-ribose 5-phosphate => Acetaldehyde + Glyceraldehyde 3-phosphate  (cytosol)
   Genes: k141_78_222
   Rhea 12821, 12822; KEGG R01066; MetaNetX MNXR97787

124. Phosphopentomutase 2 (deoxyribose), EC 5.4.2.7
   2-Deoxy-D-ribose 1-phosphate <=> 2-Deoxy-D-ribose 5-phosphate  (cytosol)
   Genes: k141_78_220
   Rhea 25205, 25206; KEGG R02749; MetaNetX MNXR103116

125. D(-)-tartrate dehydratase, EC 4.2.1.81
   D-tartrate => H2O + Oxaloacetate  (cytosol)
   Genes: k141_114_233 or k141_181_113 or k141_208_1
   Rhea 18289, 18290; KEGG R00340; MetaNetX MNXR97802

126. D-xylonate dehydratase
   D-Xylonate <=> 2-dehydro-3-deoxy-D-arabinonate + H2O  (cytosol)
   Genes: k141_215_11

127. D-fructose 1-phosphate phosphatase
   D-Fructose 1-phosphate + H2O => D-Fructose + Phosphate  (cytosol)
   Genes: k141_114_307 or k141_147_126 or k141_219_21 or k141_64_33

128. L-fucose isomerase, EC 5.3.1.3
   L-Fucose <=> L-fuculose  (cytosol)
   Genes: k141_114_196
   MetaNetX MNXR99468

129. L-fuculokinase, EC 2.7.1.51
   ATP + L-fuculose => ADP + L-Fuculose 1-phosphate + H+  (cytosol)
   Genes: k141_114_195
   Rhea 12376, 12377; KEGG R03241; MetaNetX MNXR99469

130. Beta-fructofuranosidase, EC 3.2.1.26
   H2O + Sucrose 6-phosphate => D-Fructose + D-Glucose 6-phosphate  (cytosol)
   Genes: k141_147_70
   KEGG R03921; MetaNetX MNXR99590

131. Fructose-1-phosphate kinase, EC 2.7.1.56
   ATP + D-Fructose 1-phosphate => ADP + D-Fructose 1,6-bisphosphate + H+  (cytosol)
   Genes: k141_144_83
   Rhea 14213, 14214; MetaNetX MNXR99652

132. Glycerol-2-phosphate phosphatase, EC 3.1.3.19
   Glycerol 2-phosphate + H2O => Glycerol + Phosphate  (cytosol)
   Genes: k141_5_85
   Rhea 13105, 13106; KEGG R01043; MetaNetX MNXR99852

133. Glycerol 2-phosphate phosphatase (periplasmic), EC 3.1.3.19
   Glycerol 2-phosphate + H2O => Glycerol + Phosphate  (periplasm)
   Genes: k141_181_50 or k141_77_111
   Rhea 13105, 13106; KEGG R01043; MetaNetX MNXR99852

134. Galactarate dehydratase, EC 4.2.1.42
   D-Galactarate => 5-Dehydro-4-deoxy-D-glucarate + H2O  (cytosol)
   Genes: k141_137_113 or k141_17_31
   Rhea 16005, 16006; KEGG R05608; MetaNetX MNXR99955

135. 5-dehydro-4-deoxyglucarate aldolase, EC 4.1.2.20
   5-Dehydro-4-deoxy-D-glucarate => 2-Hydroxy-3-oxopropanoate + Pyruvate  (cytosol)
   Genes: k141_137_111
   Rhea 27726, 27727; KEGG R02754; MetaNetX MNXR100219

136. Hydroxypyruvate isomerase, EC 5.3.1.22
   Hydroxypyruvate <=> 2-Hydroxy-3-oxopropanoate  (cytosol)
   Genes: k141_210_4
   Rhea 11952, 11953; KEGG R01394; MetaNetX MNXR100692

137. Tartronate semialdehyde reductase, EC 1.1.1.60
   2-Hydroxy-3-oxopropanoate + H+ + NADH <=> (R)-Glycerate + NAD+  (cytosol)
   Genes: k141_137_110 or k141_210_3
   Rhea 18845, 18846; KEGG R01745; MetaNetX MNXR100682

138. L-galactonate oxidoreductase, EC 1.1.1.
   L-Galactonate + NAD+ => H+ + NADH + D-Tagaturonate  (cytosol)
   Genes: k141_78_244
   Rhea 30183, 30184; MetaNetX MNXR99956

139. Glucuronate isomerase (D-galacturonate), EC 5.3.1.12
   D-Galacturonate <=> D-Tagaturonate  (cytosol)
   Genes: k141_137_81
   KEGG R01983; MetaNetX MNXR100469

140. Tagaturonate reductase, EC 1.1.1.58
   D-Altronate + NAD+ <=> H+ + NADH + D-Tagaturonate  (cytosol)
   Genes: k141_94_26
   Rhea 17813, 17814; KEGG R02555; MetaNetX MNXR104710

141. Galactonate dehydratase, EC 4.2.1.140, 4.2.1.6
   D-Galactonate => 2-Dehydro-3-deoxy-D-galactonate + H2O  (cytosol)
   Genes: k141_64_28
   Rhea 18649, 18650; KEGG R03033; MetaNetX MNXR99957

142. 2-dehydro-3-deoxygalactonokinase, EC 2.7.1.178, 2.7.1.58
   2-Dehydro-3-deoxy-D-galactonate + ATP => 2-Dehydro-3-deoxy-D-galactonate 6-phosphate + ADP + H+  (cytosol)
   Genes: k141_64_30
   Rhea 16525, 16526; KEGG R03387; MetaNetX MNXR97213

143. Aldose-1-epimerase, EC 5.1.3.3
   Beta D-Galactose => D-Galactose  (periplasm)
   Genes: k141_65_50
   Rhea 28675, 28676; MetaNetX MNXR99987

144. A-galactosidase (melibiose), EC 3.2.1.22
   H2O + Melibiose => D-Galactose + D-Glucose  (cytosol)
   Genes: k141_181_110 or k141_219_17 or k141_77_92
   MetaNetX MNXR138470

145. Galactokinase, EC 2.7.1.6
   ATP + D-Galactose <=> ADP + Alpha-D-Galactose 1-phosphate + H+  (cytosol)
   Genes: k141_65_49 or k141_81_25
   Rhea 13553, 13554; KEGG R01092; MetaNetX MNXR99985

146. Glucarate dehydratase, EC 4.2.1.40
   D-Glucarate => 5-Dehydro-4-deoxy-D-glucarate + H2O  (cytosol)
   Genes: k141_114_210 or k141_114_211
   Rhea 14573, 14574; KEGG R02752; MetaNetX MNXR100220

147. Galactitol-1-phosphate dehydrogenase, EC 1.1.1.251
   Galactitol 1-phosphate + NAD+ <=> H+ + NADH + D-Tagatose 6-phosphate  (cytosol)
   Genes: k141_120_38 or k141_144_162 or k141_17_32 or k141_181_45
   KEGG R05571; MetaNetX MNXR100275

148. Phosphofructokinase, EC 2.7.1.11, 2.7.1.144, 2.7.1.56
   ATP + D-Tagatose 6-phosphate => ADP + H+ + D-Tagatose 1,6-biphosphate  (cytosol)
   Genes: k141_144_158 or k141_208_112 or k141_71_83
   Rhea 12420, 12421; KEGG R03236; MetaNetX MNXR102509

149. Glycolate oxidase
   Glycolate + Ubiquinone-8 => Glyoxylate + Ubiquinol-8  (cytosol)
   Genes: k141_131_45 or (k141_131_43 and k141_131_44 and k141_131_45)
   MetaNetX MNXR100339

150. Glycolate oxidase
   Glycolate + Menaquinone 8 => Glyoxylate + Menaquinol 8  (cytosol)
   Genes: k141_131_45 or (k141_131_43 and k141_131_44 and k141_131_45)
   MetaNetX MNXR100340

151. Glycolate oxidase
   2-Demethylmenaquinone 8 + Glycolate => 2-Demethylmenaquinol 8 + Glyoxylate  (cytosol)
   Genes: k141_131_45 or (k141_131_43 and k141_131_44 and k141_131_45)
   MetaNetX MNXR100341

152. 3-phosphohydroxypyruvate phosphatase
   3-Phosphohydroxypyruvate + H2O => Hydroxypyruvate + Phosphate  (cytosol)
   Genes: k141_208_201

153. Hydroxypyruvate reductase (NADH), EC 1.1.1.26, 1.1.1.29, 1.1.1.81
   H+ + Hydroxypyruvate + NADH => (R)-Glycerate + NAD+  (cytosol)
   Genes: k141_114_74 or k141_159_8 or k141_191_52 or k141_196_58
   Rhea 17905, 17906; KEGG R01388; MetaNetX MNXR100325

154. Hydroxypyruvate reductase (NADPH), EC 1.1.1.79, 1.1.1.81
   H+ + Hydroxypyruvate + NADPH => (R)-Glycerate + NADP+  (cytosol)
   Genes: k141_114_74 or k141_159_8 or k141_191_52
   Rhea 18657, 18658; KEGG R01392; MetaNetX MNXR100336

155. Myo-Inositol:oxygen oxidoreductase, EC 1.13.99.1
   Myo-Inositol + O2 <=> D-Glucuronate + H2O + H+  (cytosol)
   Genes: k141_46_43
   Rhea 23696, 23697; KEGG R01184; MetaNetX MNXR100839

156. Glucuronate isomerase (D-glucuronate), EC 5.3.1.12
   D-Glucuronate <=> D-Fructuronate  (cytosol)
   Genes: k141_137_81
   Rhea 13049, 13050; KEGG R01482; MetaNetX MNXR100468

157. Mannonate oxidoreductase, EC 1.1.1.57
   D-Mannonate + NAD+ <=> D-Fructuronate + H+ + NADH  (cytosol)
   Genes: k141_78_291 or k141_94_5
   Rhea 15729, 15730; KEGG R02454; MetaNetX MNXR101389

158. B-galactosidase, EC 3.2.1.108, 3.2.1.23
   H2O + Lactose => D-Galactose + D-Glucose  (cytosol)
   Genes: k141_137_65 or k141_144_118 or k141_77_143
   Rhea 10076, 10077; KEGG R01100, R06114; MetaNetX MNXR101000

159. B-galactosidase, EC 3.2.1.108, 3.2.1.23
   H2O + Lactose => D-Galactose + D-Glucose  (periplasm)
   Genes: k141_144_118
   Rhea 10076, 10077; KEGG R01100, R06114; MetaNetX MNXR101000

160. Lyxose isomerase, EC 5.3.1.-
   L-Lyxose => L-Xylulose  (cytosol)
   Genes: k141_71_32
   KEGG R01906; MetaNetX MNXR138561

161. L-xylulokinase, EC 2.7.1.53
   ATP + L-Xylulose => ADP + H+ + L-Xylulose 5-phosphate  (cytosol)
   Genes: k141_159_35 or k141_78_135
   Rhea 18869, 18870; KEGG R01901; MetaNetX MNXR138925

162. Malate decarboxylating oxidoreductase (decarboxylating), EC 1.1.1.83
   D-Malate + NAD+ => CO2 + NADH + Pyruvate  (cytosol)
   Genes: k141_208_187
   Rhea 18365, 18366; KEGG R00215; MetaNetX MNXR101339

163. 2-O-alpha-mannosyl-6-phosphate-D-glycerate hydrolase, EC 3.2.1.170
   H2O + 2(alpha-D-Mannosyl-6-phosphate)-D-glycerate => (R)-Glycerate + D-Mannose 6-phosphate  (cytosol)
   KEGG R09645; MetaNetX MNXR101397

164. Mannose 6-phosphate phosphatase
   H2O + D-Mannose 6-phosphate => D-Mannose + Phosphate  (cytosol)
   Genes: k141_123_23 or k141_208_116 or k141_219_21 or k141_64_33
   Rhea 28554, 28555; MetaNetX MNXR101671

165. Hexokinase (D-mannose:ATP), EC 2.7.1.1, 2.7.1.7
   ATP + D-Mannose => ADP + H+ + D-Mannose 6-phosphate  (cytosol)
   Genes: k141_77_100 or k141_82_24
   Rhea 11028, 11029; KEGG R01326; MetaNetX MNXR95795

166. Phosphomannomutase, EC 5.4.2.8
   D-Mannose 1-phosphate <=> D-Mannose 6-phosphate  (cytosol)
   Genes: k141_137_159 or k141_81_22
   Rhea 11140, 11141; KEGG R01818; MetaNetX MNXR101729

167. 1-O-Methyl-Beta-D-glucuronidase
   H2O + 1-O-methyl-Beta-D-glucuronate => D-Glucuronate + Methanol  (cytosol)
   Genes: k141_208_6

168. Alcohol dehydrogenase (methanol), EC 1.1.1.244
   Methanol + NAD+ <=> Formaldehyde + H+ + NADH  (cytosol)
   Genes: k141_159_45 or k141_208_121 or k141_77_131
   Rhea 19401, 19402; KEGG R00605; MetaNetX MNXR95708

169. D-mannonate hydrolyase, EC 4.2.1.8
   D-Mannonate => 2-Dehydro-3-deoxy-D-gluconate + H2O  (cytosol)
   Genes: k141_78_292
   Rhea 20097, 20098; KEGG R05606; MetaNetX MNXR138624

170. 2-Oxobutanoate formate lyase, EC 2.3.1.54
   2-Oxobutanoate + CoA => Formate + Propanoyl-CoA  (cytosol)
   Genes: k141_219_105 or k141_22_9 or k141_71_121 or (k141_137_101 and k141_219_104) or (k141_219_104 and k141_219_105) or (k141_219_23 and k141_71_121) or (k141_219_104 and k141_219_105 and k141_22_9)
   Rhea 28054, 28055; KEGG R06987; MetaNetX MNXR102135

171. Formyl-CoA Transferase, EC 2.8.3.16
   Formyl-CoA(4-) + Oxalate <=> Formate + Oxalyl-CoA  (cytosol)
   Genes: k141_147_59
   Rhea 16545, 16546; KEGG R07290; MetaNetX MNXR99616

172. Oxalyl-CoA decarboxylase, EC 4.1.1.8
   H+ + Oxalyl-CoA => CO2 + Formyl-CoA(4-)  (cytosol)
   Genes: k141_147_60
   Rhea 19333, 19334; KEGG R01908; MetaNetX MNXR102239

173. Ring 1,2-phenylacetyl-CoA epoxidase (NADPH)
   H+ + NADPH + O2 + Phenylacetyl-CoA => H2O + NADP+ + Ring 1,2-epoxyphenylacetyl-CoA  (cytosol)
   Genes: k141_219_77
   MetaNetX MNXR102314

174. Ring 1,2-epoxyphenylacetyl-CoA isomerase (oxepin-CoA forming)
   Ring 1,2-epoxyphenylacetyl-CoA <=> 2-oxepin-2(3H)-ylideneacetyl-CoA  (cytosol)
   Genes: k141_147_154
   MetaNetX MNXR103993

175. Oxepin-CoA hydrolase/ 3-oxo-5,6-dehydrosuberyl-CoA semialdehyde dehydrogenase (NADP+)
   2-oxepin-2(3H)-ylideneacetyl-CoA + 2 H2O + NADP+ => 3-oxo-5,6-dehydrosuberyl-CoA + 2 H+ + NADPH  (cytosol)
   Rhea 34875, 34876; MetaNetX MNXR102240

176. 3-oxo-5,6-dehydrosuberyl-CoA thiolase, EC 2.3.1.223
   3-oxo-5,6-dehydrosuberyl-CoA + CoA => 2,3-dehydroadipyl-CoA + Acetyl-CoA  (cytosol)
   Genes: k141_123_6 or (k141_123_6 and k141_147_154)
   Rhea 34439, 34440; MetaNetX MNXR102241

177. 2,3-dehydroadipyl-CoA hydratase, EC 4.2.1.17
   2,3-dehydroadipyl-CoA + H2O <=> (3S)-3-Hydroxyadipyl-CoA  (cytosol)
   Genes: k141_123_5 or k141_147_79 or k141_78_161
   Rhea 34863, 34864; MetaNetX MNXR97357

178. Acetyl-CoA:acetoacetyl-CoA transferase, EC 2.8.3.8, 2.8.3.9
   Acetoacetate + Acetyl-CoA => Acetoacetyl-CoA + Acetate  (cytosol)
   Genes: k141_208_83 or (k141_144_29 and k141_144_30)
   Rhea 27806, 27807; KEGG R01359; MetaNetX MNXR95193

179. Acetyl-CoA:hexanoate-CoA transferase, EC 2.8.3.8
   Acetyl-CoA + Hexanoate (n-C6:0) => Acetate + Hexanoyl-CoA (n-C6:0CoA)  (cytosol)
   Genes: k141_144_29 and k141_144_30
   MetaNetX MNXR100751

180. Phytase (periplasm)
   6 H2O + Myo-Inositol hexakisphosphate => Myo-Inositol + 6 Phosphate  (periplasm)
   Genes: k141_191_87
   MetaNetX MNXR102659

181. Propane-1,2-diol:NADP+ 1-oxidoreductase, EC 1.1.1
   H+ + D-Lactaldehyde + NADPH => (R)-Propane-1,2-diol + NADP+  (cytosol)
   Genes: k141_137_7 or k141_77_160
   MetaNetX MNXR103108

182. Phenylpropanoate Dioxygenase, EC 1.14.12.19
   H+ + NADH + O2 + Phenylpropanoate => Cis-3-(3-carboxyethyl)-3,5-cyclohexadiene-1,2-diol + NAD+  (cytosol)
   Genes: k141_5_90 and k141_5_91 and k141_5_92 and k141_5_94
   Rhea 20357, 20358; MetaNetX MNXR103134

183. 2,3-dihydroxyphenylpropionate dehydrogenase, EC 1.3.1.87
   Cis-3-(3-carboxyethyl)-3,5-cyclohexadiene-1,2-diol + NAD+ => 3-(2,3-Dihydroxyphenyl)propanoate + H+ + NADH  (cytosol)
   Genes: k141_5_93
   Rhea 25062, 25063; MetaNetX MNXR97434

184. Ribose 5-phosphate phosphatase
   H2O + Alpha-D-Ribose 5-phosphate => Phosphate + D-Ribose  (periplasm)
   Genes: k141_181_50 or k141_77_111
   MetaNetX MNXR103410

185. L-rhamnose isomerase, EC 5.3.1.14
   L-Rhamnose <=> L-Rhamnulose  (cytosol)
   Genes: k141_71_32
   Rhea 23160, 23161; KEGG R02437; MetaNetX MNXR104038

186. Rhamnulokinase, EC 2.7.1.5
   ATP + L-Rhamnulose => ADP + H+ + L-Rhamnulose 1-phosphate  (cytosol)
   Genes: k141_71_33
   Rhea 20117, 20118; KEGG R03014; MetaNetX MNXR104039

187. Ribulose-5-Phosphate Phosphatase
   H2O + D-Ribulose 5-phosphate => Phosphate + D-Ribulose  (cytosol)
   Genes: k141_147_126

188. Sucrose hydrolyzing enzyme, EC 2.4.1.10, 2.4.1.4, 2.4.1.9, 3.2.1.10, 3.2.1.20, 3.2.1.26, 3.2.1.48
   H2O + Sucrose => D-Fructose + D-Glucose  (cytosol)
   Genes: k141_101_34 or k141_147_70
   KEGG R00801, R06087; MetaNetX MNXR104638

189. D Tagatose 1 phosphate kinase
   ATP + D-Tagatose-1-phosphate => ADP + 3 H+ + D-Tagatose 1,6-biphosphate  (cytosol)
   Genes: k141_208_112
   MetaNetX MNXR104664

190. L(+)-tartrate dehydratase, EC 4.2.1.32
   L-tartrate => H2O + Oxaloacetate  (cytosol)
   Genes: k141_137_51 and k141_137_52
   Rhea 15413, 15414; KEGG R00339; MetaNetX MNXR104718

191. Taurine dioxygenase, EC 1.14.11.17
   2-Oxoglutarate + O2 + Taurine => Aminoacetaldehyde + CO2 + H+ + Sulfite + Succinate  (cytosol)
   Genes: k141_77_123
   Rhea 15909, 15910; KEGG R05320; MetaNetX MNXR104730

192. Alpha,alpha-trehalase (periplasm), EC 3.2.1.28
   H2O + Trehalose => 2 D-Glucose  (periplasm)
   Genes: k141_32_40
   Rhea 20868, 20869; KEGG R00010, R06103; MetaNetX MNXR95163

193. UDP-N-acetyl-D-galactosamine pyrophosphohydrolase (periplasm), EC 3.6.1.45
   H2O + UDP-N-acetyl-D-galactosamine => N-Acetyl-D-galactosamine 1-phosphate + 2 H+ + UMP  (periplasm)
   Genes: k141_77_14
   MetaNetX MNXR105017

194. N-acetyl-D-galactosamine 1-phosphatase (periplasm), EC 3.1.3.10
   N-Acetyl-D-galactosamine 1-phosphate + H2O => N-Acetyl-D-galactosamine + Phosphate  (periplasm)
   MetaNetX MNXR95233

195. UDP-N-acetyl-D-glucosamine pyrophosphohydrolase (periplasm), EC 3.6.1.45
   H2O + UDP-N-acetyl-D-glucosamine => N-Acetyl-D-glucosamine 1-phosphate + 2 H+ + UMP  (periplasm)
   Genes: k141_77_14
   MetaNetX MNXR105020

196. UDPgalactose pyrophosphohydrolase, EC 3.6.1.45
   H2O + UDPgalactose => Alpha-D-Galactose 1-phosphate + 2 H+ + UMP  (periplasm)
   Genes: k141_77_14
   MetaNetX MNXR105060

197. D-galactose 1-phosphatase, EC 3.1.3.94
   Alpha-D-Galactose 1-phosphate + H2O => D-Galactose + Phosphate  (periplasm)
   Genes: k141_191_74
   Rhea 29315, 29316; KEGG R10622; MetaNetX MNXR99922

198. UDPglucose pyrophosphohydrolase, EC 3.6.1.45, 3.6.1.8, 3.6.1.9
   H2O + UDPglucose => D-Glucose 1-phosphate + 2 H+ + UMP  (periplasm)
   Genes: k141_77_14
   Rhea 29555, 29556; KEGG R00287; MetaNetX MNXR143430

199. UDP-D-glucuronate pyrophosphohydrolase (periplasm)
   H2O + UDP-D-glucuronate => D-Glucuronate 1-phosphate + 2 H+ + UMP  (periplasm)
   Genes: k141_77_14
   Rhea 29559, 29560; MetaNetX MNXR105055

200. Uridine hydrolase, EC 3.2.2.3
   H2O + Uridine => D-Ribose + Uracil  (cytosol)
   Genes: k141_144_89 or k141_65_139 or k141_78_168
   Rhea 15577, 15578; KEGG R01080; MetaNetX MNXR105161

201. Acyl-CoA dehydrogenase (pentanoyl-CoA)
   FAD + Pentanoyl-CoA <=> FADH2 + Pent-2-enoyl-CoA  (cytosol)
   Genes: k141_53_131 or k141_78_158
   Rhea 43456, 43457; MetaNetX MNXR105196

202. Xylose isomerase, EC 5.3.1.5
   D-Xylose <=> D-Xylulose  (cytosol)
   Genes: k141_159_20
   Rhea 22816, 22817; KEGG R01432; MetaNetX MNXR105253

203. Xylulokinase, EC 2.7.1.17
   ATP + D-Xylulose => ADP + H+ + D-Xylulose 5-phosphate  (cytosol)
   Genes: k141_159_19 or k141_78_135
   Rhea 10964, 10965; KEGG R01639; MetaNetX MNXR105255

204. Gamma-glutamyl-gamma aminobutyric acid dehydrogenase, EC 1.2.1.-
   Gamma-glutamyl-gamma-butyraldehyde + H2O + NADP+ <=> Gamma-glutamyl-gamma aminobutyric acid + 2 H+ + NADPH  (cytosol)
   Genes: k141_196_98
   Rhea 28410, 28411; KEGG R07418; MetaNetX MNXR100113

205. Gamma-glutamyl-gamma-aminobutyric acid hydrolase, EC 3.5.1.94
   Gamma-glutamyl-gamma aminobutyric acid + H2O => 4-Aminobutanoate + L-Glutamate  (cytosol)
   Genes: k141_196_100
   Rhea 19737, 19738; KEGG R07419; MetaNetX MNXR100114

206. Gamma glutamyl putrescine synthase, EC 6.3.1.11
   ATP + L-Glutamate + Putrescine => ADP + Gamma-glutamyl-putrescine + H+ + Phosphate  (cytosol)
   Genes: k141_196_101
   MetaNetX MNXR100132

207. Gamma glutamyl putrescine oxidase
   Gamma-glutamyl-putrescine + H2O + O2 => Gamma-glutamyl-gamma-butyraldehyde + Hydrogen peroxide + Ammonium  (cytosol)
   Genes: k141_196_97
   MetaNetX MNXR100131

Subsystem: Alternate Carbon Metabolism